One subsystem of AGORA2 Bacillus cereus ATCC 10987, a genome-scale metabolic model of Bacillus cereus ATCC 10987, version 2.01: 38 reactions and 74 genes.

1. 2-Hydroxy-3-keto-5-methylthiopentenyl-1-phosphate isomerase, EC 5.3.2.5
   2-Hydroxy-3-keto-5-methylthiopentenyl-1-phosphate -> 2,3-diketo-5-methylthio-1-phosphopentane  (cytosol)
   Genes: BCE_RS19640 or WP_000014177.1
   MetaNetX MNXR20759

2. Acireductone Synthase (Homo Sapiens)
   2,3-diketo-5-methylthio-1-phosphopentane + H2O -> 1,2-Dihydroxy-5-(Methylthio)Pent-1-En-3-One + H+ + phosphate  (cytosol)
   Genes: BCE_RS19645 or WP_000027469.1
   MetaNetX MNXR71471

3. Acireductone Dixoygenase 1 (Homo Sapiens)
   1,2-Dihydroxy-5-(Methylthio)Pent-1-En-3-One + O2 -> 2-keto-4-methylthiobutyrate + Formate + H+  (cytosol)
   Genes: BCE_RS19655
   MetaNetX MNXR81721

4. 2-keto-4-methylthiobutyrate transamination, EC 2.6.1.5, 2.6.1.57
   2-keto-4-methylthiobutyrate + L-glutamate -> 2-Oxoglutarate + L-methionine  (cytosol)
   Genes: BCE_RS19635
   KEGG R07396; MetaNetX MNXR95923

5. Methionine Adenosyltransferase, EC 2.5.1.6
   ATP + H2O + L-methionine -> S-Adenosyl-L-methionine + phosphate + Diphosphate  (cytosol)
   Genes: BCE_RS02140 or BCE_RS23490
   Rhea 21083; KEGG R00177; MetaNetX MNXR101407

6. Methyltransferase, EC 2.1.1.-
   5 Methyltetrahydropteroyltri L glutamate + S-Adenosyl-L-homocysteine + H+ <-> S-Adenosyl-L-methionine + Tetrahydropteroyltri L glutamate  (cytosol)
   Genes: BCE_RS19410 or WP_001007594.1
   MetaNetX MNXR29256

7. S-Adenosyl-L-methionine DNA cytosine-5--methyltransferase
   S-Adenosyl-L-methionine + DNA cytosine -> S-Adenosyl-L-homocysteine + DNA 5-methylcytosine + H+  (cytosol)
   Genes: BCE_RS21350
   MetaNetX MNXR59724

8. Adenosylhomocysteinase, EC 3.3.1.1
   S-Adenosyl-L-homocysteine + H2O <-> Adenosine + L-homocysteine  (cytosol)
   Genes: WP_000844890.1 or WP_041184760.1 or WP_000816765.1 or BCE_RS01900 or WP_000798717.1 or BCE_RS08515 or WP_000806356.1 or BCE_RS14480 or BCE_RS20775 or WP_001007251.1
   MetaNetX MNXR578

9. O-Acetyl-L-homoserine acetate-lyase, EC 2.5.1.49
   O-Acetyl-L-homoserine + Reduced thioredoxin + thiosulfate(2-) <-> Acetate + H+ + L-homocysteine + Sulfite + Oxidized thioredoxin  (cytosol)
   Genes: BCE_RS20765 or BCE_RS26525
   MetaNetX MNXR93985

10. cysteine synthase (Thiosulfate), EC 2.5.1.47
   O-Acetyl-L-serine + Reduced thioredoxin + thiosulfate(2-) <-> Acetate + L-cysteine + H+ + Sulfite + Oxidized thioredoxin  (cytosol)
   Genes: BCE_RS09525 or WP_001103854.1 or BCE_RS00385
   MetaNetX MNXR82091

11. Cysteine Desulfhydrase, EC 4.4.1.1
   L-cysteine + H2O -> Hydrogen sulfide + Ammonium + Pyruvate  (cytosol)
   Genes: BCE_RS21335 or (WP_001201910.1 or WP_000122289.1 or BCE_RS20770 or BCE_RS24215 or WP_001175871.1)
   MetaNetX MNXR82085

12. O-acetylhomoserine (thiol)-lyase, EC 2.5.1.49
   O-Acetyl-L-homoserine + Hydrogen sulfide -> Acetate + H+ + L-homocysteine  (cytosol)
   Genes: 222523.6.5302.peg
   MetaNetX MNXR30666

13. Cystathionine Beta-Synthase, EC 4.2.1.22
   L-homocysteine + L-serine -> L-cystathionine + H2O  (cytosol)
   Genes: 222523.6.1832_5.peg or 222523.6.4269_8.peg or 222523.6.63_5.peg
   Rhea 10115; KEGG R01290; MetaNetX MNXR97019

14. Cystathionine G-Lyase, EC 4.4.1.1
   L-cystathionine + H2O -> 2-Oxobutanoate + L-cysteine + Ammonium  (cytosol)
   Genes: BCE_RS21335
   Rhea 14008; KEGG R01001; MetaNetX MNXR97012

15. O-Acetyl-L-homoserine succinate-lyase (adding cysteine), EC 2.5.1.48
   O-Acetyl-L-homoserine + L-cysteine -> Acetate + L-cystathionine + H+  (cytosol)
   Genes: 222523.6.4149.peg
   MetaNetX MNXR79604

16. cystathionine b-lyase, EC 4.4.1.8
   L-cystathionine + H2O -> L-homocysteine + Ammonium + Pyruvate  (cytosol)
   Genes: 222523.6.4150_18.peg or 222523.6.4825_18.peg or 222523.6.4830_18.peg
   MetaNetX MNXR93712

17. Methionine Synthase, EC 2.1.1.13
   5-Methyltetrahydrofolate + L-homocysteine -> H+ + L-methionine + 5,6,7,8-Tetrahydrofolate  (cytosol)
   Genes: 222523.6.4147.peg
   Rhea 11175; KEGG R00946; MetaNetX MNXR101481

18. methionine g lyase, EC 4.4.1.11
   H2O + L-methionine -> 2-Oxobutanoate + Methanethiol + Ammonium  (cytosol)
   Genes: WP_001046623.1
   MetaNetX MNXR83302

19. L-methionine methanethiol-lyase
   L-methionine <-> 2-Aminobut-2-enoate + Methanethiol  (cytosol)
   Genes: WP_001046623.1

20. L-methionine-S-oxide reductase, reversible, EC 1.8.4.13, 1.8.4.14
   L-Methionine Sulfoxide + Reduced thioredoxin <-> H2O + L-methionine + Oxidized thioredoxin  (cytosol)
   Genes: BCE_RS26675 or BCE_RS09580
   MetaNetX MNXR83306

21. 5 methyltetrahydropteroyltriglutamate homocysteine S methyltransferase, EC 2.1.1.14
   5 Methyltetrahydropteroyltri L glutamate + L-homocysteine -> L-methionine + Tetrahydropteroyltri L glutamate  (cytosol)
   Genes: 222523.6.3877_18.peg
   MetaNetX MNXR7613

22. 3-sulfolactate bisulfite-lyase
   3-Sulfolactate <-> H+ + Pyruvate + Sulfite  (cytosol)
   Genes: BCE_RS15410 or BCE_RS04740 or BCE_RS25570 or WP_041184645.1

23. 3-Mercaptopyruvate:Cyanide Sulfurtransferase, EC 2.8.1.2
   3-mercaptopyruvate + Sulfite -> Pyruvate + thiosulfate(2-)  (cytosol)
   Genes: WP_000815867.1 or BCE_RS20050
   Rhea 21743; KEGG R03105

24. O-succinylhomoserine lyase reversible, EC 4.2.99.9
   L-cysteine + O-Succinyl-L-homoserine <-> L-cystathionine + H+ + Succinate  (cytosol)
   Genes: WP_000103876.1 or BCE_RS20765
   MetaNetX MNXR15065

25. cysteine synthase, EC 2.5.1.47
   O-Acetyl-L-serine + Hydrogen sulfide -> Acetate + L-cysteine + H+  (cytosol)
   Genes: 222523.6.1832_5.peg or 222523.6.4269_8.peg or 222523.6.63_5.peg
   MetaNetX MNXR30965

26. O-succinylhomoserine lyase (H2S), irreversible, EC 4.2.99.9
   Hydrogen sulfide + O-Succinyl-L-homoserine -> H+ + L-homocysteine + Succinate  (cytosol)
   Genes: BCE_RS26525
   MetaNetX MNXR32404

27. S-adenosylhomocysteine nucleosidase reversible, EC 3.2.2.9
   S-Adenosyl-L-homocysteine + H2O <-> Adenine + S-Ribosyl-L-homocysteine  (cytosol)
   Genes: (BCE_RS21345 or WP_000821100.1 or BCE_RS12490 or BCE_RS14010 or WP_000820799.1) and (BCE_RS14010 or BCE_RS12490 or BCE_RS21345)
   MetaNetX MNXR579

28. S-ribosylhomocysteine cleavage enzyme, EC 4.4.1.21
   S-Ribosyl-L-homocysteine -> 4,5-dihydroxy-2,3-pentanedione + L-homocysteine  (cytosol)
   Genes: WP_001141369.1 or BCE_RS23635
   MetaNetX MNXR4623

29. S-adenosyl-L-methionine:(S)-corytuberine N-methyltransferase
   S-Adenosyl-L-methionine + (S)-Corytuberine <-> S-Adenosyl-L-homocysteine + Magnoflorine  (cytosol)
   Genes: WP_000428859.1 or BCE_RS06710

30. S-adenosyl-L-methionine:S-adenosyl-L-methionine 3-amino-3-carboxypropyltransferase
   3 S-Adenosyl-L-methionine <-> 3 5-Methylthioadenosine + 4 H+ + Nicotianamine  (cytosol)
   Genes: WP_001103854.1 or BCE_RS09525 or BCE_RS00385

31. homoserine O-trans-acetylase, EC 2.3.1.31
   Acetyl-CoA + L-homoserine <-> O-Acetyl-L-homoserine + CoA  (cytosol)
   Genes: 222523.6.4668.peg
   MetaNetX MNXR3046

32. homoserine O-succinyltransferase, EC 2.3.1.46
   L-homoserine + Succinyl-CoA -> CoA + O-Succinyl-L-homoserine  (cytosol)
   Genes: 222523.6.5301.peg
   MetaNetX MNXR3051

33. O-succinylhomoserine lyase (elimination)
   H2O + O-Succinyl-L-homoserine -> 2-Oxobutanoate + H+ + Ammonium + Succinate  (cytosol)
   Genes: BCE_RS20765 or WP_000103876.1

34. 3-Mercaptolactate:NAD+ Oxidoreductase, EC 1.1.1.27
   3-Mercaptolactate + NAD+ <-> H+ + 3-mercaptopyruvate + NADH  (cytosol)
   Genes: WP_000715326.1 or BCE_RS09920 or WP_000715338.1 or BCE_RS24665 or BCE_RS24025 or WP_011040814.1
   MetaNetX MNXR69411

35. 3-Mercaptopyruvate Sulfurtransferase, EC 2.8.1.2
   hydrogen cyanide + 3-mercaptopyruvate -> H+ + Pyruvate + thiocyanate  (cytosol)
   Genes: WP_000815867.1 or BCE_RS20050
   KEGG R03106; MetaNetX MNXR101422

36. RE3009C
   Phosphoadenosine phosphosulfate + Reduced thioredoxin -> 2 H+ + adenosine 3,5-bismonophosphate(4-) + Sulfite + Oxidized thioredoxin  (cytosol)
   Genes: BCE_RS07735 and BCE_RS07735
   MetaNetX MNXR83571

37. Serine acetyltransferase (EC 2.3.1.30)
   Acetyl-CoA + L-serine -> O-Acetyl-L-serine + CoA  (cytosol)
   Genes: 222523.6.3854_3.peg or 222523.6.84_1.peg
   MetaNetX MNXR4808

38. L-Serine Ammonia-Lyase Ec:4.3.1.17
   L-serine -> Ammonium + Pyruvate  (cytosol)
   Genes: BCE_RS20160 and BCE_RS20165
   MetaNetX MNXR84190

Genes: BCE_RS19410, WP_001007594.1, WP_000844890.1, WP_041184760.1, WP_000816765.1, BCE_RS01900, WP_000798717.1, BCE_RS08515, WP_000806356.1, BCE_RS14480, BCE_RS20775, WP_001007251.1, BCE_RS21345, WP_000821100.1, BCE_RS12490, BCE_RS14010, WP_000820799.1, 222523.6.5302.peg, BCE_RS20765, BCE_RS26525, BCE_RS21350, WP_000428859.1, BCE_RS06710, WP_001103854.1, BCE_RS09525, BCE_RS00385, BCE_RS21335, WP_001201910.1, WP_000122289.1, BCE_RS20770, BCE_RS24215, WP_001175871.1, 222523.6.1832_5.peg, 222523.6.4269_8.peg, 222523.6.63_5.peg, 222523.6.4150_18.peg, 222523.6.4825_18.peg, 222523.6.4830_18.peg, BCE_RS19655, BCE_RS19645, WP_000027469.1, BCE_RS19640, WP_000014177.1, WP_000815867.1, BCE_RS20050, 222523.6.4668.peg, 222523.6.5301.peg, WP_000715326.1, BCE_RS09920, WP_000715338.1, BCE_RS24665, BCE_RS24025, WP_011040814.1, BCE_RS02140, BCE_RS23490, 222523.6.4149.peg, WP_001046623.1, 222523.6.4147.peg, BCE_RS26675, BCE_RS09580, 222523.6.3877_18.peg, BCE_RS07735, WP_001141369.1, BCE_RS23635, 222523.6.3854_3.peg, 222523.6.84_1.peg, WP_000103876.1, BCE_RS15410, BCE_RS04740, BCE_RS25570, WP_041184645.1, BCE_RS19635, BCE_RS20160, BCE_RS20165

Subsystem: Methionine and cysteine metabolism